Starch metabolism in Butyrivibrio crossotus DSM 2876
Subsystem of EMBL GEMs Butyrivibrio crossotus DSM 2876, a genome-scale metabolic model of Butyrivibrio crossotus DSM 2876. It holds 3 reactions and 2 genes.
The model file names no subsystems; reactions are grouped by the subsystem or pathway that their identifiers have in BiGG, VMH, KEGG or MetaCyc, so a group may be only a fragment of its pathway.

reaction | equation | compartment | EC | gene rule | PMID
AMYe: Starch hydrolysis by alpha-1,4-amylase and alpha-1,6 pullulanase | 499 H2O + Starch n=1200 repeat units (300 repeat units amylose, 900 repeat units amylopectin, corresponds to potatoe starch) → 100 D-Glucose + 100 Maltose + 300 Maltotriose | extracellular space | - | WP_005600898.1 and pulA [WP_005602404_1] | -
AMYLe: Amylose hydrolysis by alpha-1,4-amylase | 199 H2O + Amylose (n=300 repeat units, alpha-1,4-glc) → 100 D-Glucose + 100 Maltose | extracellular space | - | WP_005600898.1 | -
PULLe: Pullulane hydrolysis by alpha-1,6 pullulanase and ? | 399 H2O + Pullulan (n=1200 repeat units, alpha-1,4 and alph-1,6 bounds) → 400 Maltotriose | extracellular space | - | pulA [WP_005602404_1] | -

Genes: WP_005600898.1, pulA